One subsystem of KBase model GCF_000484535.1, a genome-scale metabolic model of Gloeobacter kilaueensis JS1: 15 reactions and 15 genes.
The model file names no subsystems; reactions are grouped by the subsystem or pathway that their identifiers have in BiGG, VMH, KEGG or MetaCyc, so a group may be only a fragment of its pathway.

1. 5-Amino-2-oxopentanoate:2-oxoglutarate aminotransferase, EC 2.6.1.9
   2-Oxoglutarate + L-histidinol-phosphate <=> L-Glutamate + imidazole acetol-phosphate  (cytosol)
   Genes: GKIL_RS12275

2. 5-Formiminotetrahydrofolate:L-glutamate N-formiminotransferase, EC 2.1.2.5
   L-Glutamate + 5-Formiminotetrahydrofolate <=> Tetrahydrofolate + N-Formimino-L-glutamate  (cytosol)
   Genes: GKIL_RS20615

3. 1-(5-phospho-D-ribosyl)-ATP:diphosphate phospho-alpha-D-ribosyl-transferase, EC 2.4.2.17
   ATP + PRPP => PPi + H+ + Phosphoribosyl-ATP  (cytosol)
   Genes: GKIL_RS01770 or GKIL_RS20470

4. Phosphoribosyl-ATP pyrophosphohydrolase, EC 3.6.1.31
   H2O + Phosphoribosyl-ATP => PPi + 2 H+ + Phosphoribosyl-AMP  (cytosol)
   Genes: GKIL_RS17090

5. 1-(5-phospho-D-ribosyl)-AMP 1,6-hydrolase, EC 3.5.4.19
   H2O + Phosphoribosyl-AMP <=> phosphoribosylformiminoaicar-phosphate  (cytosol)
   Genes: GKIL_RS17090

6. N-(5'-Phospho-D-ribosylformimino)-5-amino-1- (5''-phospho-D-ribosyl)-4-imidazolecarboxamide ketol-isomerase, EC 5.3.1.16
   H+ + phosphoribosylformiminoaicar-phosphate <=> phosphoribulosylformimino-AICAR-phosphate  (cytosol)
   Genes: GKIL_RS02080

7. Imidazole-glycerol-3-phosphate synthase, EC 2.4.2.-, 4.1.3.-, 4.3.2.10
   L-Glutamine + phosphoribulosylformimino-AICAR-phosphate => L-Glutamate + 2 H+ + D-erythro-imidazol-glycerol-phosphate + AICAR  (cytosol)
   Genes: GKIL_RS21470 and GKIL_RS08000

8. D-erythro-1-(Imidazol-4-yl)glycerol 3-phosphate hydro-lyase, EC 4.2.1.19
   D-erythro-imidazol-glycerol-phosphate => H2O + imidazole acetol-phosphate  (cytosol)
   Genes: GKIL_RS09425

9. 4-imidazolone-5-propanoate amidohydrolase, EC 3.5.2.7
   H2O + H+ + 4-Imidazolone-5-propanoate => N-Formimino-L-glutamate  (cytosol)
   Genes: GKIL_RS20620

10. Imidazole acetaldehyde:NAD+ oxidoreductase, EC 1.2.1.3
   H2O + NAD + Imidazole acetaldehyde => NADH + 2 H+ + 4-Imidazoleacetate  (cytosol)
   Genes: GKIL_RS14535 and GKIL_RS00185

11. 4,5-Dihydro-4-oxo-5-imidazolepropanoate hydro-lyase, EC 4.2.1.49
   H+ + 4-Imidazolone-5-propanoate <=> H2O + Urocanate  (cytosol)
   Genes: GKIL_RS20625

12. L-Histidinol-phosphate phosphohydrolase, EC 3.1.3.15
   H2O + L-histidinol-phosphate => Phosphate + L-Histidinol  (cytosol)

13. L-Histidinol:NAD+ oxidoreductase, EC 1.1.1.23
   NAD + L-Histidinol <=> NADH + H+ + L-Histidinal  (cytosol)
   Genes: GKIL_RS12280

14. L-Histidinal:NAD+ oxidoreductase, EC 1.1.1.23
   H2O + NAD + L-Histidinal => NADH + 2 H+ + L-Histidine  (cytosol)
   Genes: GKIL_RS12280

15. L-histidine ammonia-lyase (urocanate-forming), EC 4.3.1.3
   L-Histidine => NH3 + Urocanate  (cytosol)
   Genes: GKIL_RS12265

Genes: GKIL_RS12275, GKIL_RS12265, GKIL_RS01770, GKIL_RS20470, GKIL_RS12280, GKIL_RS17090, GKIL_RS02080, GKIL_RS20620, GKIL_RS21470, GKIL_RS08000, GKIL_RS14535, GKIL_RS00185, GKIL_RS20625, GKIL_RS09425, GKIL_RS20615

Subsystem: Histidine metabolism